# Methane metabolism - Mycobacterium marinum E11
KEGG pathway mmae00680
Organism: Mycobacterium marinum E11 (Prokaryotes > Bacteria > Actinomycetota > Mycobacterium)
Genes are placed on KEGG's reference pathway by orthology. The organism may not use every step.
Only part of this genome's gene assignments is listed here.
Class: Metabolism > Energy metabolism

[Serine biosynthesis, glycerate-3P => serine (module M00020, complete in this genome)]
Step 1: 3-Phospho-D-glycerate => 3-Phosphonooxypyruvate. 3-Phospho-D-glycerate + NAD+ <=> 3-Phosphonooxypyruvate + NADH + H+ (R01513, EC 1.1.1.95). Catalysed by D-3-phosphoglycerate dehydrogenase / 2-oxoglutarate reductase: serA2 (MMARE11_10220), serA1 (MMARE11_16340).
Step 2: 3-Phosphonooxypyruvate => O-Phospho-L-serine. O-Phospho-L-serine + 2-Oxoglutarate <=> 3-Phosphonooxypyruvate + L-Glutamate (R04173, EC 2.6.1.52). Catalysed by phosphoserine aminotransferase: serC (MMARE11_44730).
Step 3: O-Phospho-L-serine => L-Serine. O-Phospho-L-serine + H2O <=> L-Serine + Orthophosphate (R00582, EC 3.1.3.3). Catalysed by phosphoserine phosphatase: serB2 (MMARE11_15730).

[Formaldehyde assimilation, ribulose monophosphate pathway (module M00345, partly present)]
Step 1: D-Ribulose 5-phosphate + Formaldehyde => D-arabino-Hex-3-ulose 6-phosphate. Reaction R05338.
Step 2: D-arabino-Hex-3-ulose 6-phosphate => D-Fructose 6-phosphate. Reaction R05339.
Step 3: D-Fructose 6-phosphate => D-Fructose 1,6-bisphosphate. ATP + D-Fructose 6-phosphate <=> ADP + D-Fructose 1,6-bisphosphate (R00756, EC 2.7.1.11). Catalysed by 6-phosphofructokinase 2: pfkB_1 (MMARE11_33940); ATP-dependent phosphofructokinase / diphosphate-dependent phosphofructokinase: pfkA (MMARE11_16220), pfkA_1 (MMARE11_33180).
Step 4: D-Fructose 1,6-bisphosphate <=> D-Glyceraldehyde 3-phosphate. D-Fructose 1,6-bisphosphate <=> Glycerone phosphate + D-Glyceraldehyde 3-phosphate (R01068, EC 4.1.2.13). Catalysed by fructose-bisphosphate aldolase, class II: fba (MMARE11_06190).

[Further reactions]
* Glycine => L-Serine. 5,10-Methylenetetrahydrofolate + Glycine + H2O <=> Tetrahydrofolate + L-Serine (R00945, EC 2.1.2.1). Catalysed by glycine hydroxymethyltransferase: glyA2 (MMARE11_01910), glyA1 (MMARE11_41950).
* 2-Phospho-D-glycerate <=> Phosphoenolpyruvate. 2-Phospho-D-glycerate <=> Phosphoenolpyruvate + H2O (R00658, EC 4.2.1.11). Catalysed by enolase 1/2/3: eno (MMARE11_42770).
* Oxaloacetate => (S)-Malate. (S)-Malate + NAD+ <=> Oxaloacetate + NADH + H+ (R00342, EC 1.1.1.37). Catalysed by malate dehydrogenase: mdh (MMARE11_40100).
* Acetate <=> Acetyl phosphate. ATP + Acetate <=> ADP + Acetyl phosphate (R00315, EC 2.7.2.1). Catalysed by acetate kinase: ackA (MMARE11_06600).
* Acetyl phosphate <=> Acetyl-CoA. Acetyl-CoA + Orthophosphate <=> CoA + Acetyl phosphate (R00230, EC 2.3.1.8). Catalysed by phosphate acetyltransferase: pta (MMARE11_06590).
* Acetate <=> Acetyl-CoA. ATP + Acetate + CoA <=> AMP + Diphosphate + Acetyl-CoA (R00235, EC 6.2.1.1). Catalysed by acetyl-CoA synthetase: acs_1 (MMARE11_34000), acs (MMARE11_49790).
* 5-Amino-6-(1-D-ribitylamino)uracil => 5-Amino-5-(4-hydroxybenzyl)-6-(D-ribitylimino)-5,6-dihydrouracil. 5-Amino-6-(1-D-ribitylamino)uracil + L-Tyrosine + S-Adenosyl-L-methionine <=> 5-Amino-5-(4-hydroxybenzyl)-6-(D-ribitylimino)-5,6-dihydrouracil + Iminoglycine + L-Methionine + 5'-Deoxyadenosine (R12161, EC 2.5.1.147). Catalysed by FO synthase: fbiC (MMARE11_40940).
* 5-Amino-5-(4-hydroxybenzyl)-6-(D-ribitylimino)-5,6-dihydrouracil => 7,8-Didemethyl-8-hydroxy-5-deazariboflavin. 5-Amino-5-(4-hydroxybenzyl)-6-(D-ribitylimino)-5,6-dihydrouracil + S-Adenosyl-L-methionine <=> 7,8-Didemethyl-8-hydroxy-5-deazariboflavin + Ammonia + L-Methionine + 5'-Deoxyadenosine (R12162, EC 4.3.1.32). Catalysed by FO synthase: fbiC.
* (2S)-Lactyl-2-diphospho-5'-guanosine + 7,8-Didemethyl-8-hydroxy-5-deazariboflavin => Coenzyme F420-0. 7,8-Didemethyl-8-hydroxy-5-deazariboflavin + (2S)-Lactyl-2-diphospho-5'-guanosine <=> Coenzyme F420-0 + GMP (R09398, EC 2.7.8.28). Catalysed by LPPG:FO 2-phospho-L-lactate transferase: fbiA (MMARE11_12470).
* Coenzyme F420-0 => Coenzyme F420-1. Coenzyme F420-0 + GTP + L-Glutamate <=> Coenzyme F420-1 + GDP + Orthophosphate (R09399, EC 6.3.2.31). Catalysed by dehydro coenzyme F420 reductase / coenzyme F420-0:L-glutamate ligase / coenzyme F420-1:gamma-L-glutamate ligase: fbiB (MMARE11_12460).
* Coenzyme F420-1 => Coenzyme F420. Coenzyme F420-1 + GTP + L-Glutamate <=> Coenzyme F420 + GDP + Orthophosphate (R09400, EC 6.3.2.34). Catalysed by dehydro coenzyme F420 reductase / coenzyme F420-0:L-glutamate ligase / coenzyme F420-1:gamma-L-glutamate ligase: fbiB.
* (2R)-3-Sulfolactate => 3-Sulfopyruvate. (2R)-3-Sulfolactate + NAD+ <=> 3-Sulfopyruvate + NADH + H+ (R07136, EC 1.1.1.37). Catalysed by malate dehydrogenase: mdh.
* D-Fructose 1,6-bisphosphate => D-Fructose 6-phosphate. D-Fructose 1,6-bisphosphate + H2O <=> D-Fructose 6-phosphate + Orthophosphate (R00762, EC 3.1.3.11). Catalysed by fructose-1,6-bisphosphatase II: glpX (MMARE11_41870).
* L-Serine => 5,10-Methylenetetrahydromethanopterin. L-Serine + 5,6,7,8-Tetrahydromethanopterin <=> 5,10-Methylenetetrahydromethanopterin + Glycine + H2O (R09099, EC 2.1.2.1). Catalysed by glycine hydroxymethyltransferase: glyA2, glyA1.
* 2-Phospho-D-glycerate <=> 3-Phospho-D-glycerate (R01518, EC 5.4.2.11). Catalysed by 2,3-bisphosphoglycerate-dependent phosphoglycerate mutase: gpm1 (MMARE11_07630).
* Enolpyruvoyl-2-diphospho-5'-guanosine + 7,8-Didemethyl-8-hydroxy-5-deazariboflavin => Dehydro coenzyme F420-0. Enolpyruvoyl-2-diphospho-5'-guanosine + 7,8-Didemethyl-8-hydroxy-5-deazariboflavin <=> GMP + Dehydro coenzyme F420-0 (R12648, EC 2.7.8.28). Catalysed by LPPG:FO 2-phospho-L-lactate transferase: fbiA.
* Dehydro coenzyme F420-0 => Coenzyme F420-0. Coenzyme F420-0 + FMN <=> Dehydro coenzyme F420-0 + Reduced FMN (R12720, EC 1.3.8.17). Catalysed by dehydro coenzyme F420 reductase / coenzyme F420-0:L-glutamate ligase / coenzyme F420-1:gamma-L-glutamate ligase: fbiB.
* Formate => CO2. Formate + NAD+ <=> H+ + CO2 + NADH (R00519, EC 1.17.1.9). Catalysed by formate dehydrogenase iron-sulfur subunit: hybA (MMARE11_50190).
* Pyruvate => Phosphoenolpyruvate. ATP + Pyruvate + H2O <=> AMP + Phosphoenolpyruvate + Orthophosphate (R00199, EC 2.7.9.2). Catalysed by pyruvate, water dikinase: MMARE11_33170.
* S-(Hydroxymethyl)glutathione => S-Formylglutathione. S-(Hydroxymethyl)glutathione + NAD+ <=> S-Formylglutathione + NADH + H+ (R06983, EC 1.1.1.284). Catalysed by S-(hydroxymethyl)glutathione dehydrogenase / alcohol dehydrogenase: adhB (MMARE11_47450).

[Modules complete in this genome]
* Serine biosynthesis, glycerate-3P => serine (M00020)
